Phenylobacterium-zucineum (paromita98/RECONSTRUCTION-OF-GENOME-SCALE-METABOLIC-MODEL): all-trans-farnesol biosynthesis
Organism: Phenylobacterium zucineum
4 reactions.

reaction | equation | compartment | EC | gene rule | PMID
Isopentenyl-diphosphate delta3-delta2-isomerase | Isopentenyldiphosphate ⇌ DMAPP | cytosol | 5.3.3.2 | - | -
Dimethylallyl-diphosphate:isopentenyl-diphosphate | Isopentenyldiphosphate + DMAPP ⇌ H+ + PPi + Geranyldiphosphate | cytosol | 2.5.1.1 | - | -
Geranyl-diphosphate:isopentenyl-diphosphate geranyltrans-transferase | Isopentenyldiphosphate + Geranyldiphosphate → H+ + PPi + Farnesyldiphosphate | cytosol | 2.5.1.10 | - | -
Isopentenyl phosphate isomerase | Isopentenyl phosphate ⇌ DMAP | cytosol | 5.3.3.2 | - | -